Glycine, serine and threonine metabolism in Bifidobacterium pseudolongum
Subsystem of Bifidobacterium_pseudolongum (ChildrenGutMicrobialGEMs), a genome-scale metabolic model of Bifidobacterium pseudolongum. It holds 18 reactions.

- NADP + L-Homoserine <=> H+ + NADPH + L-Aspartate4-semialdehyde in the cyrosol. L-Homoserine:NADP+ oxidoreductase (EC 1.1.1.3), no gene assigned.
- NAD + L-Homoserine <=> H+ + NADH + L-Aspartate4-semialdehyde in the cyrosol. L-Homoserine:NAD+ oxidoreductase (EC 1.1.1.3), no gene assigned.
- H2O + Cystathionine => NH3 + 2-Oxobutyrate + L-Cysteine in the cyrosol. L-Cystathionine Lysteine-lyase (deaminating) (EC 4.4.1.1), no gene assigned.
- L-Threonine <=> NH3 + 2-Oxobutyrate in the cyrosol. L-threonine ammonia-lyase (EC 4.3.1.19), no gene assigned.
- 2-Oxoglutarate + phosphoserine <=> 3-Phosphonooxypyruvate + L-Glutamate in the cyrosol. 3-Phosphoserine:2-oxoglutarate aminotransferase (EC 2.6.1.52), no gene assigned.
- NAD + 3-Phosphoglycerate <=> H+ + NADH + 3-Phosphonooxypyruvate in the cyrosol. 3-Phospho-D-glycerate:NAD+ 2-oxidoreductase (EC 1.1.1.95), no gene assigned.
- ATP + L-Homoserine <=> ADP + O-Phospho-L-homoserine in the cyrosol. ATP:L-homoserine O-phosphotransferase (EC 2.7.1.39), no gene assigned.
- H2O + O-Phospho-L-homoserine => L-Threonine + H+ + Phosphate in the cyrosol. O-Phospho-L-homoserine phospho-lyase (adding water) (EC 4.2.3.1), no gene assigned.
- L-Threonine <=> Acetaldehyde + Glycine in the cyrosol. L-Threonine acetaldehyde-lyase (EC 4.1.2.5), no gene assigned.
- H+ + ATP + L-Aspartate <=> ADP + 4-Phospho-L-aspartate in the cyrosol. ATP:L-aspartate 4-phosphotransferase (EC 2.7.2.4), no gene assigned.
- NADPH + 4-Phospho-L-aspartate => Phosphate + NADP + L-Aspartate4-semialdehyde in the cyrosol. L-Aspartate-4-semialdehyde:NADP+ oxidoreductase (phosphorylating) (EC 1.2.1.11), no gene assigned.
- Tetrahydrofolate + S-Aminomethyldihydrolipoylprotein => NH3 + 5-10-Methylenetetrahydrofolate + Dihydrolipolprotein in the cyrosol. S-aminomethyldihydrolipoylprotein:(6S)-tetrahydrofolate (EC 2.1.2.10), no gene assigned.
- NAD + Dihydrolipolprotein <=> H+ + NADH + Lipoylprotein in the cyrosol. dihydrolipoylprotein:NAD+ oxidoreductase (EC 1.8.1.4), no gene assigned.
- ATP + Glycerate <=> ADP + 3-Phosphoglycerate in the cyrosol. ATP:(R)-glycerate 3-phosphotransferase (EC 2.7.1.31), no gene assigned.
- H2O + phosphoserine => H+ + Phosphate + L-Serine in the cyrosol. L-O-Phosphoserine phosphohydrolase (EC 3.1.3.3), no gene assigned.
- Indoleglycerol phosphate + L-Serine <=> H2O + Glyceraldehyde3-phosphate + L-Tryptophan in the cyrosol. L-Serine hydro-lyase (adding indoleglycerol-phosphate) (EC 4.2.1.20), no gene assigned.
- L-Serine => Pyruvate + NH3 in the cyrosol. L-serine ammonia-lyase (EC 4.2.1.13), no gene assigned.
- Tetrahydrofolate + L-Serine => Glycine + H2O + 5-10-Methylenetetrahydrofolate in the cyrosol. 5,10-Methylenetetrahydrofolate:glycine hydroxymethyltransferase (EC 2.1.2.1), encoded by unknown gene.